# Cardiolipin Biosynthesis CL(18:0/22:5(4Z,7Z,10Z,13Z,16Z)/18:2(9Z,12Z)/18:2(9Z,12Z)) (SMP0093771, PW094792)

Organism: Rattus norvegicus
Category: Metabolic

## Summary
Cardiolipin (CL) is an important component of the inner mitochondrial membrane where it constitutes about 20% of the total lipid composition. It is essential for the optimal function of numerous enzymes that are involved in mitochondrial energy metabolism (Wikipedia). Cardiolipin biosynthesis occurs mainly in the mitochondria, but there also exists an alternative synthesis route for CDP-diacylglycerol that takes place in the endoplasmic reticulum. This second route may supplement this pathway. All membrane-localized enzymes are coloured dark green in the image. First, dihydroxyacetone phosphate (or glycerone phosphate) from glycolysis is used by the cytosolic enzyme glycerol-3-phosphate dehydrogenase [NAD(+)] to synthesize sn-glycerol 3-phosphate. Second, the mitochondrial outer membrane enzyme glycerol-3-phosphate acyltransferase esterifies an acyl-group to the sn-1 position of sn-glycerol 3-phosphate to form 1-acyl-sn-glycerol 3-phosphate (lysophosphatidic acid or LPA). Third, the enzyme 1-acyl-sn-glycerol-3-phosphate acyltransferase converts LPA into phosphatidic acid (PA or 1,2-diacyl-sn-glycerol 3-phosphate) by esterifying an acyl-group to the sn-2 position of the glycerol backbone. PA is then transferred to the inner mitochondrial membrane to continue cardiolipin synthesis. Fourth, magnesium-dependent phosphatidate cytidylyltransferase catalyzes the conversion of PA into CDP-diacylglycerol. Fifth, CDP-diacylglycerol--glycerol-3-phosphate 3-phosphatidyltransferase synthesizes phosphatidylglycerophosphate (PGP). Sixth, phosphatidylglycerophosphatase and protein-tyrosine phosphatase dephosphorylates PGP to form phosphatidylglycerol (PG). Last, cardiolipin synthase catalyzes the synthesis of cardiolipin by transferring a phosphatidyl group from a second CDP-diacylglycerol to PG. It requires a divalent metal cation cofactor.

## Proteins
Phosphatidate cytidylyltransferase (Cds2, G3V8W2); Phosphatidylglycerophosphatase and protein-tyrosine phosphatase 1 (Ptpmt1, G3V7B6); CDP-diacylglycerol--glycerol-3-phosphate 3-phosphatidyltransferase (Pgs1, D4A5W8); Cardiolipin synthase (CMP-forming) (Crls1, Q5U2V5); Glycerol-3-phosphate dehydrogenase [NAD(+)] (Gpd1l, D3ZAP9); Glycerol-3-phosphate acyltransferase 2, mitochondrial (Gpat2, D3ZI76); 1-acylglycerol-3-phosphate O-acyltransferase 1

## Metabolites
CDP-DG(18:0/22:5(4Z,7Z,10Z,13Z,16Z)); CDP-DG(18:2(9Z,12Z)/18:2(9Z,12Z)); CL(18:0/22:5(4Z,7Z,10Z,13Z,16Z)/18:2(9Z,12Z)/18:2(9Z,12Z)); Coenzyme A; Cytidine monophosphate; Cytidine triphosphate; Dihydroxyacetone phosphate; Glycerol 3-phosphate; Hydrogen Ion; LPA(18:0/0:0); NAD; NADH; Osbondoyl-CoA; PA(18:0/22:5(4Z,7Z,10Z,13Z,16Z)); PG(18:0/22:5(4Z,7Z,10Z,13Z,16Z)); PGP(18:0/22:5(4Z,7Z,10Z,13Z,16Z)); Phosphate; Pyrophosphate; Stearoyl-CoA; Water

## Reactions
1. NADH + Dihydroxyacetone phosphate + Hydrogen Ion => NAD + Glycerol 3-phosphate; enzyme: Glycerol-3-phosphate dehydrogenase [NAD(+)], cytoplasmic (Gpd1l)
2. Stearoyl-CoA + Glycerol 3-phosphate => Coenzyme A + LPA(18:0/0:0); enzyme: Glycerol-3-phosphate acyltransferase 2, mitochondrial (Gpat2)
3. Osbondoyl-CoA + LPA(18:0/0:0) => Coenzyme A + PA(18:0/22:5(4Z,7Z,10Z,13Z,16Z)); enzyme: 1-acylglycerol-3-phosphate O-acyltransferase 1
4. Transport: PA(18:0/22:5(4Z,7Z,10Z,13Z,16Z)) [Mitochondrial Outer Membrane] => PA(18:0/22:5(4Z,7Z,10Z,13Z,16Z)) [Mitochondrial Inner Membrane]
5. Cytidine triphosphate + PA(18:0/22:5(4Z,7Z,10Z,13Z,16Z)) => CDP-DG(18:0/22:5(4Z,7Z,10Z,13Z,16Z)) + Pyrophosphate; enzyme: Phosphatidate cytidylyltransferase (Cds2); EC 2.7.7.41
6. CDP-DG(18:0/22:5(4Z,7Z,10Z,13Z,16Z)) + Glycerol 3-phosphate => Cytidine monophosphate + PGP(18:0/22:5(4Z,7Z,10Z,13Z,16Z)); enzyme: CDP-diacylglycerol--glycerol-3-phosphate 3-phosphatidyltransferase (Pgs1); EC 2.7.8.5
7. Water + PGP(18:0/22:5(4Z,7Z,10Z,13Z,16Z)) => PG(18:0/22:5(4Z,7Z,10Z,13Z,16Z)) + Phosphate; enzyme: Phosphatidylglycerophosphatase and protein-tyrosine phosphatase 1 (Ptpmt1)
8. CDP-DG(18:2(9Z,12Z)/18:2(9Z,12Z)) + PG(18:0/22:5(4Z,7Z,10Z,13Z,16Z)) => Cytidine monophosphate + CL(18:0/22:5(4Z,7Z,10Z,13Z,16Z)/18:2(9Z,12Z)/18:2(9Z,12Z)); enzyme: Cardiolipin synthase (CMP-forming) (Crls1)

## Linked pathways
Glycolysis via Dihydroxyacetone phosphate